One subsystem of AGORA2 Streptococcus pneumoniae 2070531, a genome-scale metabolic model of Streptococcus pneumoniae 2070531, version 2.01: 22 reactions and 15 genes.

reaction | equation | compartment | EC | gene rule | PMID
Carbamoyl-Phosphate Synthase (Glutamine-Hydrolysing) | 2 ATP + L-glutamine + H2O + Bicarbonate -> 2 ADP + Carbamoyl phosphate + L-glutamate + 2 H+ + phosphate | cytosol | 6.3.5.5 | 914142.3.1148_1.peg or 914142.3.1149_4.peg | -
aspartate carbamoyltransferase | L-aspartate + Carbamoyl phosphate -> N-Carbamoyl-L-aspartate + H+ + phosphate | cytosol | 2.1.3.2 | 914142.3.1150_5.peg | -
Dihydroorotase | (S)-dihydroorotate + H2O <-> N-Carbamoyl-L-aspartate + H+ | cytosol | 3.5.2.3 | 914142.3.1067_6.peg | -
CTP Synthase (Glutamine) | ATP + L-glutamine + H2O + UTP -> ADP + CTP + L-glutamate + 2 H+ + phosphate | cytosol | 6.3.4.2 | 914142.3.453_19.peg | -
Fumarate dependent DHORD | (S)-dihydroorotate + Fumarate -> Orotate + Succinate | cytosol | 1.3.98.1 | 914142.3.697_9.peg | -
Orotidine-5-phosphate pyrophosphate phosphoribosyltransferase | Orotate + 5-Phospho-alpha-D-ribose 1-diphosphate -> Orotidine 5-phosphate + Diphosphate | cytosol | 2.4.2.10 | 914142.3.637_13.peg | -
Orotidine-5-Phosphate Decarboxylase | H+ + Orotidine 5-phosphate -> CO2 + UMP | cytosol | 4.1.1.23 | 914142.3.636_14.peg | -
Uridine Kinase (ATP:Uridine) | ATP + Uridine -> ADP + H+ + UMP | cytosol | 2.7.1.213, 2.7.1.48 | AMCSP14_RS08670 | -
cytidine kinase (dCTP:Cytidine) | Cytidine + dCTP -> CMP + dCDP + H+ | cytosol | 2.7.1.48 | AMCSP14_RS08670 | -
cytidine kinase (dUTP:Cytidine) | Cytidine + dUTP -> CMP + dUDP + H+ | cytosol | 2.7.1.48 | AMCSP14_RS08670 | -
cytidine kinase (dATP:Cytidine) | Cytidine + dATP -> CMP + dADP + H+ | cytosol | 2.7.1.48 | AMCSP14_RS08670 | -
cytidine kinase (dGTP:Cytidine) | Cytidine + dGTP -> CMP + dGDP + H+ | cytosol | 2.7.1.48 | AMCSP14_RS08670 | -
cytidine kinase (dTTP:Cytidine) | Cytidine + dTTP -> CMP + dTDP + H+ | cytosol | 2.7.1.48 | AMCSP14_RS08670 | -
uridine kinase (GTP:Uridine) | GTP + Uridine -> GDP + H+ + UMP | cytosol | 2.7.1.48 | AMCSP14_RS08670 | -
uridine kinase (ITP:Uridine) | ITP(3-) + Uridine -> H+ + IDP(3-) + UMP | cytosol | 2.7.1.48 | AMCSP14_RS08670 | -
uridine kinase (UTP:Uridine) | Uridine + UTP -> H+ + UDP + UMP | cytosol | 2.7.1.48 | AMCSP14_RS08670 | -
uridine kinase (dCTP:Uridine) | dCTP + Uridine -> dCDP + H+ + UMP | cytosol | 2.7.1.48 | AMCSP14_RS08670 | -
uridine kinase (dUTP:Uridine) | dUTP + Uridine -> dUDP + H+ + UMP | cytosol | 2.7.1.48 | AMCSP14_RS08670 | -
uridine kinase (dATP:Uridine) | dATP + Uridine -> dADP + H+ + UMP | cytosol | 2.7.1.48 | AMCSP14_RS08670 | -
uridine kinase (dGTP:Uridine) | dGTP + Uridine -> dGDP + H+ + UMP | cytosol | 2.7.1.48 | AMCSP14_RS08670 | -
uridine kinase (dTTP:Uridine) | dTTP + Uridine -> dTDP + H+ + UMP | cytosol | 2.7.1.48 | AMCSP14_RS08670 | -
yUMP synthetase | alpha-D-Ribose 5-phosphate + uracil <-> H2O + Pseudouridine 5-phosphate | cytosol | 4.2.1.70 | (AMCSP14_RS08680 and AMCSP14_RS09975) or ((AMCSP14_RS04740 or AMCSP14_RS06415) and unknown gene and AMCSP14_RS07390 and unknown genes and AMCSP14_RS11185) | -

Subsystem: Pyrimidine synthesis